blankName (saracardoso/Metabolic_Models): Cholesterol biosynthesis 1 (Bloch pathway)
Organism: Homo sapiens
27 reactions and 21 genes.

reaction | equation | compartment | EC | gene rule | PMID
MAR01440 | 2 H+ + HMG-CoA + 2 NADPH → (R)-mevalonate + CoA + 2 NADP+ | cytosol | 1.1.1.34 | HMGCR | 10698924, 11108725, 12454262, 3745272, 3883347
MAR01445 | (R)-mevalonate + ATP → (R)-5-phosphomevalonate + ADP + H+ | cytosol | 2.7.1.36 | MVK | 1377680, 14730012, 11108725, 11111075, 12121718, 14730012, 17180682, 7904598
MAR01448 | (R)-5-diphosphomevalonate + ADP ⇌ (R)-5-phosphomevalonate + ATP | cytosol | 2.7.4.2 | PMVK | 16519518, 14729858, 10191291, 11108725, 12121718, 14729858, 17180682, 8663599
MAR01454 | isopentenyl-pPP → dimethylallyl-PP | cytosol | 5.3.3.2 | IDI1 or IDI2 | 8806705, 11108725, 12121718, 17180682, 8806705
MAR01465 | PPi + presqualene-PP ⇌ 2 farnesyl-PP | cytosol | 2.5.1.21 | FDFT1 | 10896663, 11108725, 1527001, 17180682, 7864626, 8509416
MAR01467 | H+ + NADPH + presqualene-PP → NADP+ + PPi + squalene | cytosol | 2.5.1.21 | FDFT1 | 10896663, 10449533, 1527001, 7864626, 8509416
MAR01470 | H+ + NADPH + O2 + squalene → H2O + NADP+ + squalene 2,3-oxide | cytosol | 1.14.13.132 | SQLE | 10666321, 10484604, 10666321, 11108725, 7946524, 8993542
MAR01473 | squalene 2,3-oxide → lanosterol | cytosol | 5.4.99.7 | LSS | 8593458, 5918048, 10484604, 11108725, 7639730, 7946524, 8993542
MAR01477 | H+ + lanosterol + NADPH + O2 → 4,4-dimethyl-14alpha-hydroxymethyl-5alpha-cholesta-8,24-dien-3beta-ol + H2O + NADP+ | cytosol | 1.14.13.70 | CYP51A1 | - Closed in the default model.
MAR01478 | 4,4-dimethyl-14alpha-hydroxymethyl-5alpha-cholesta-8,24-dien-3beta-ol + H+ + NADPH + O2 → 4,4-dimethyl-14alpha-formyl-5alpha-cholesta-8,24-dien-3beta-ol + 2 H2O + NADP+ | cytosol | 1.14.13.70 | CYP51A1 | - Closed in the default model.
MAR01479 | 4,4-dimethyl-14alpha-formyl-5alpha-cholesta-8,24-dien-3beta-ol + NADPH + O2 → 4,4-dimethyl-5alpha-cholesta-8,14,24-trien-3beta-ol + formate + H2O + NADP+ | cytosol | 1.14.13.70 | CYP51A1 | 11111101 Closed in the default model.
MAR01484 | 4,4-dimethyl-5alpha-cholesta-8,14,24-trien-3beta-ol + H+ + NADPH → 14-demethyllanosterol + NADP+ | cytosol | 1.3.1.70 | LBR or TM7SF2 | 16784888, 11969204, 7946524
MAR01490 | 14-demethyllanosterol + H+ + NADPH + O2 → 4alpha-hydroxymethyl-4beta-methyl-5alpha-cholesta-8,24-dien-3beta-ol + H2O + NADP+ | cytosol | 1.14.13.72 | MSMO1 or FAXDC2 | -
MAR01493 | 4alpha-hydroxymethyl-4beta-methyl-5alpha-cholesta-8,24-dien-3beta-ol + H+ + NADPH + O2 → 4alpha-formyl-4beta-methyl-5alpha-cholesta-8,24-dien-3beta-ol + 2 H2O + NADP+ | cytosol | 1.14.13.72 | MSMO1 or FAXDC2 | -
MAR01494 | 4alpha-formyl-4beta-methyl-5alpha-cholesta-8,24-dien-3beta-ol + H+ + NADPH + O2 → 4alpha-carboxy-4beta-methyl-5alpha-cholesta-8,24-dien-3beta-ol + H2O + NADP+ | cytosol | 1.14.13.72 | MSMO1 or FAXDC2 | -
MAR01495 | 4alpha-carboxy-4beta-methyl-5alpha-cholesta-8,24-dien-3beta-ol + NADP+ → 3-keto-4-methylzymosterol + CO2 + H+ + NADPH | cytosol | 1.1.1.170 | NSDHL or MAGEA2B or MAGEA2 | 10369263, 11969204, 12837764, 14506130, 7946524
MAR01500 | 3-keto-4-methylzymosterol + 3 H+ + NADP+ ⇌ 4alpha-methylzymosterol + NADPH | cytosol | 1.1.1.270 | HSD17B7 | 11969204, 10544267, 12732193, 12829805
MAR01502 | 4alpha-methylzymosterol + H+ + NADPH + O2 → 4alpha-hydroxymethyl-5alpha-cholesta-8,24-dien-3beta-ol + H2O + NADP+ | cytosol | 1.14.13.72 | MSMO1 or FAXDC2 | -
MAR01503 | 4alpha-hydroxymethyl-5alpha-cholesta-8,24-dien-3beta-ol + H+ + NADPH + O2 → 4alpha-formyl-5alpha-cholesta-8,24-dien-3beta-ol + 2 H2O + NADP+ | cytosol | 1.14.13.72 | MSMO1 or FAXDC2 | -
MAR01504 | 4alpha-formyl-5alpha-cholesta-8,24-dien-3beta-ol + H+ + NADPH + O2 → 4alpha-carboxy-5alpha-cholesta-8,24-dien-3beta-ol + H2O + NADP+ | cytosol | 1.14.13.72 | MSMO1 or FAXDC2 | -
MAR01505 | 4alpha-carboxy-5alpha-cholesta-8,24-dien-3beta-ol + NADP+ → 5alpha-cholesta-8,24-dien-3-one + CO2 + H+ + NADPH | cytosol | 1.1.1.170 | NSDHL | 14506130
MAR01509 | 5alpha-cholesta-8,24-dien-3-one + H+ + NADPH → NADP+ + zymosterol | cytosol | 1.1.1.270 | HSD17B7 | 11969204
MAR01512 | zymosterol → 5alpha-cholesta-7,24-dien-3beta-ol | cytosol | 5.3.3.5 | EBP | 10391218, 10391219, 12133002, 2422166, 7946524
MAR01516 | 5alpha-cholesta-7,24-dien-3beta-ol + H+ + NADPH + O2 → 7-dehydrodesmosterol + 2 H2O + NADP+ | cytosol | 1.14.21.6 | SC5D | 12189593, 12812989, 11969204
MAR01519 | 7-dehydrodesmosterol + H+ + NADPH → desmosterol + NADP+ | cytosol | 1.3.1.21 | DHCR7 | 9465114, 15670717, 9465114, 11111101
MAR01526 | desmosterol + H+ + NADPH → cholesterol + NADP+ | cytosol | 1.3.1.72 | DHCR24 | 11519011, 15670717, 7946524, 9465114
MAR01496 | 4alpha-carboxy-4beta-methyl-5alpha-cholesta-8,24-dien-3beta-ol + NAD+ → 3-keto-4-methylzymosterol + CO2 + H+ + NADH | cytosol | 1.1.1.170 | NSDHL | 14506130, 10369263, 11969204, 12837764, 14506130, 7946524